De Novo Triacylglycerol Biosynthesis TG(10:0/19:0/a-21:0) (SMP0031840, PW032739)

Organism: Homo sapiens
Category: Metabolic

Description
A triglyceride (TG, triacylglycerol, TAG, or triacylglyceride) is an ester derived from glycerol and three fatty acids. Triglycerides are the main constituents of body fat in humans and other animals, as well as vegetable fat. They are also present in the blood to enable the bidirectional transference of adipose fat and blood glucose from the liver, and are a major component of human skin oils. (Wikipedia) De novo biosynthesis of triglycerides is also known as the phosphatidic acid pathway, and it is mainly associated with the liver and adipose tissue. All membrane-localized enzymes are coloured dark green in the image. First, dihydroxyacetone phosphate (or glycerone phosphate) from glycolysis is used by the cytosolic enzyme glycerol-3-phosphate dehydrogenase [NAD(+)] to synthesize sn-glycerol 3-phosphate. Second, the mitochondrial outer membrane enzyme glycerol-3-phosphate acyltransferase esterifies an acyl-group to the sn-1 position of sn-glycerol 3-phosphate to form 1-acyl-sn-glycerol 3-phosphate (lysophosphatidic acid or LPA). The next three steps are localized to the endoplasmic reticulum membrane. The enzyme 1-acyl-sn-glycerol-3-phosphate acyltransferase converts LPA into phosphatidic acid (1,2-diacyl-sn-glycerol 3-phosphate) by esterifying an acyl-group to the sn-2 position of the glycerol backbone. Next, magnesium-dependent phosphatidate phosphatase catalyzes the conversion of phosphatidic acid into diacylglycerol. Last, the enzyme diacylglycerol O-acyltransferase synthesizes triacylglycerol from diacylglycerol and a fatty acyl-CoA.

Reactions
1. NADH + Dihydroxyacetone phosphate + Hydrogen Ion => NAD + Glycerol 3-phosphate; enzyme: Glycerol-3-phosphate dehydrogenase [NAD(+)], cytoplasmic (GPD1)
2. Decanoyl-CoA + Glycerol 3-phosphate => Coenzyme A + LPA(10:0/0:0); enzyme: Glycerol-3-phosphate acyltransferase 1, mitochondrial (GPAM)
3. Nonadecanoyl-CoA + LPA(10:0/0:0) => Coenzyme A + PA(10:0/19:0); enzyme: 1-acyl-sn-glycerol-3-phosphate acyltransferase alpha (AGPAT1)
4. Water + PA(10:0/19:0) => Phosphate + DG(10:0/19:0/0:0); enzyme: Phosphatidate phosphatase LPIN1 (LPIN1)
5. Anteisoheneicosanoyl-CoA + DG(10:0/19:0/0:0) => Coenzyme A + TG(10:0/19:0/a-21:0); enzyme: Diacylglycerol O-acyltransferase 1 (DGAT1)

Linked pathways
Glycolysis via Dihydroxyacetone phosphate

Proteins
Glycerol-3-phosphate acyltransferase 1, mitochondrial (GPAM, Q9HCL2); Glycerol-3-phosphate dehydrogenase [NAD(+)], cytoplasmic (GPD1, P21695); 1-acyl-sn-glycerol-3-phosphate acyltransferase alpha (AGPAT1, Q99943); Diacylglycerol O-acyltransferase 1 (DGAT1, O75907); Phosphatidate phosphatase LPIN1 (LPIN1, Q14693)

Metabolites
Anteisoheneicosanoyl-CoA; Coenzyme A; DG(10:0/19:0/0:0); Decanoyl-CoA; Dihydroxyacetone phosphate; Glycerol 3-phosphate; Hydrogen Ion; LPA(10:0/0:0); NAD; NADH; Nonadecanoyl-CoA; PA(10:0/19:0); Phosphate; TG(10:0/19:0/a-21:0); Water

References
PMID 18238778, PMID 21873652, PMID 16214399, PMID 8944226, PMID 24549054, PMID 7772607, PMID 14702039, PMID 17974005